AGORA2 Helicobacter pylori NQ4216: N-glycan degradation
Organism: Helicobacter pylori NQ4216
3 reactions and 3 genes.
Reactions are grouped by the subsystem they have in other AGORA2 strains.

- CMP-N-acetyl-beta-neuraminate(2-) + alpha-N-acetylneuraminosyl-(2->3)-beta-D-galactosyl-(1->4)-beta-D-glucosylceramide(1-) <=> CMP + GD3 + H+ in the cytoplasm. CMP-N-acetylneuraminate:alpha-N-acetylneuraminyl-2,3-beta-D-galactoside alpha-2,8-N-acetylneuraminyltransferase, encoded by AYS48_RS06095.
- alpha-N-Acetylneuraminyl-2,3-beta-D-galactosyl-R + CMP-N-acetyl-beta-neuraminate(2-) <=> alpha-N-Acetylneuraminyl-2,8-alpha-N-acetylneuraminyl-2,3-beta-D- galactosyl-R + CMP + H+ in the cytoplasm. CMP-N-acetylneuraminate:alpha-N-acetylneuraminyl-2,3-beta-D-galactoside alpha-2,8-N-acetylneuraminyltransferase, encoded by AYS48_RS06095.
- D-Galactosyl-1,4-beta-D-glucosyl-R + UDP-D-galactose(2-) <=> D-Galactosyl-1,3-beta-D-galactosyl-1,4-beta-D-glucosyl-R + H+ + UDP in the cytoplasm. UDP-alpha-D-galactose:D-galactosyl-(1->4)-beta-D-glucosyl-R 3-beta-galactosyltransferase, encoded by AYS48_RS05795 or WP_001142233.1.